A KEGG organism pathway
Organism: Pseudomonas aeruginosa c7447m (Prokaryotes > Bacteria > other Gammaproteobacteria > Pseudomonas)
Projected from a reference pathway through KEGG orthologs, so not all of it need apply to this organism.

## Reactions
* Homogentisate => 4-Maleylacetoacetate. Homogentisate + Oxygen <=> 4-Maleylacetoacetate (R02519, EC 1.13.11.5). Catalysed by homogentisate 1,2-dioxygenase: hmgA (M802_2070).
* 4-Maleylacetoacetate <=> 4-Fumarylacetoacetate (R03181, EC 5.2.1.2). Catalysed by maleylacetoacetate isomerase: maiA (M802_2068), maiA (M802_2541).
* 4-Fumarylacetoacetate => Fumarate + Acetoacetate. Acetoacetate + Fumarate <=> 4-Fumarylacetoacetate + H2O (R01364, EC 3.7.1.2). Catalysed by fumarylacetoacetase: fahA (M802_2069).
* Acrylic acid => Propenoyl-CoA. Acetyl-CoA + Acrylic acid <=> Acetate + Propenoyl-CoA (R05509, EC 2.8.3.12). Catalysed by glutaconate CoA-transferase, subunit A: catI (M802_231); glutaconate CoA-transferase, subunit B: catJ (M802_232).
* Acrylamide => Acrylic acid. Acrylic acid + Ammonia <=> Acrylamide + H2O (R05551, EC 3.5.1.4). Catalysed by amidase: M802_207, amiE (M802_3484), M802_4293, M802_4482, M802_723.
* Phenylacetaldehyde => Phenylacetic acid. Phenylacetaldehyde + NAD+ + H2O <=> Phenylacetic acid + NADH + H+ (R02536, EC 1.2.1.39). Catalysed by phenylacetaldehyde dehydrogenase: M802_4201.
* 2-Phenylacetamide => Phenylacetic acid. 2-Phenylacetamide + H2O <=> Phenylacetic acid + Ammonia (R02540, EC 3.5.1.4). Catalysed by amidase: M802_207, amiE, M802_4293, M802_4482, M802_723.

This pathway is Styrene degradation - Pseudomonas aeruginosa c7447m.
KEGG pathway paec00643
Class: Metabolism > Xenobiotics biodegradation and metabolism
